One subsystem of KBase model GCF_000759475.1, a genome-scale metabolic model of Pantoea rwandensis: 69 reactions and 52 genes.
The model file names no subsystems; reactions are grouped by the subsystem or pathway that their identifiers have in BiGG, VMH, KEGG or MetaCyc, so a group may be only a fragment of its pathway.

1. ATP:AMP phosphotransferase, EC 2.7.4.3
   ATP + AMP + H+ ⇌ 2 ADP  (cytosol)
   Genes: LH22_RS16855

2. AMP phosphoribohydrolase, EC 3.2.2.4
   H2O + AMP ⇌ ribose-5-phosphate + Adenine  (cytosol)
   Genes: LH22_RS10190

3. Adenosine ribohydrolase, EC 3.2.2.1, 3.2.2.7, 3.2.2.8
   H2O + Adenosine ⇌ D-Ribose + Adenine  (cytosol)
   Genes: LH22_RS18825 and LH22_RS03280

4. Xanthosine ribohydrolase, EC 3.2.2.1, 3.2.2.8
   H2O + Xanthosine ⇌ D-Ribose + XAN  (cytosol)
   Genes: LH22_RS18825 and LH22_RS03280

5. Inosine ribohydrolase, EC 3.2.2.1, 3.2.2.2, 3.2.2.8
   H2O + Inosine ⇌ D-Ribose + HYXN  (cytosol)
   Genes: LH22_RS18825 and LH22_RS03280

6. Guanosine ribohydrolase, EC 3.2.2.1, 3.2.2.8
   H2O + Guanosine ⇌ D-Ribose + Guanine  (cytosol)
   Genes: LH22_RS18825 and LH22_RS03280

7. guanosine:phosphate alpha-D-ribosyltransferase, EC 2.4.2.1, 2.4.2.15
   Phosphate + Guanosine ⇌ Guanine + Ribose 1-phosphate  (cytosol)
   Genes: LH22_RS05580

8. GMP:diphosphate 5-phospho-alpha-D-ribosyltransferase, EC 2.4.2.22, 2.4.2.7, 2.4.2.8
   PRPP + Guanine → PPi + H+ + GMP  (cytosol)
   Genes: LH22_RS18125 or LH22_RS17560

9. inosine-5'-phosphate:NADP+ oxidoreductase (aminating), EC 1.6.6.8, 1.7.1.7
   NADPH + 2 H+ + GMP → NADP + NH3 + IMP  (cytosol)
   Genes: LH22_RS18285

10. IMP:L-aspartate ligase (GDP-forming), EC 6.3.4.4
   GTP + L-Aspartate + IMP → Phosphate + GDP + 2 H+ + Adenylosuccinate  (cytosol)
   Genes: LH22_RS04525

11. N6-(1,2-dicarboxyethyl)AMP AMP-lyase (fumarate-forming), EC 4.3.2.2
   Adenylosuccinate ⇌ AMP + Fumarate  (cytosol)
   Genes: LH22_RS14200

12. 1-(5'-Phosphoribosyl)-5-amino-4-(N-succinocarboxamide)-imidazole AMP-lyase, EC 4.3.2.2
   SAICAR ⇌ H+ + Fumarate + AICAR  (cytosol)
   Genes: LH22_RS14200

13. 10-Formyltetrahydrofolate:5'-phosphoribosyl-5-amino-4-imidazolecarboxamide formyltransferase, EC 2.1.2.3
   10-Formyltetrahydrofolate + AICAR ⇌ Tetrahydrofolate + FAICAR  (cytosol)
   Genes: LH22_RS01060

14. 10-Formyltetrahydrofolate:5'-phosphoribosylglycinamide formyltransferase, EC 2.1.2.2
   10-Formyltetrahydrofolate + GAR ⇌ H+ + Tetrahydrofolate + N-Formyl-GAR  (cytosol)
   Genes: LH22_RS07850

15. 5'-Phosphoribosylformylglycinamide:L-glutamine amido-ligase (ADP-forming), EC 6.3.5.3
   H2O + ATP + L-Glutamine + N-Formyl-GAR → ADP + Phosphate + L-Glutamate + H+ + 5'-Phosphoribosylformylglycinamidine  (cytosol)
   Genes: LH22_RS07595

16. 2-(Formamido)-N1-(5-phosphoribosyl)acetamidine cyclo-ligase (ADP-forming), EC 6.3.3.1
   ATP + 5'-Phosphoribosylformylglycinamidine ⇌ ADP + Phosphate + H+ + AIR  (cytosol)
   Genes: LH22_RS07855

17. IMP 1,2-hydrolase (decyclizing), EC 2.1.2.3, 3.5.4.10
   H2O + IMP ⇌ FAICAR  (cytosol)
   Genes: LH22_RS01060

18. Inosine 5'-monophosphate phosphohydrolase, EC 3.1.3.5, 3.1.3.99
   H2O + IMP → Phosphate + Inosine  (cytosol)
   Genes: LH22_RS16830

19. inosine:phosphate alpha-D-ribosyltransferase, EC 2.4.2.1, 2.4.2.15
   Phosphate + Inosine ⇌ HYXN + Ribose 1-phosphate  (cytosol)
   Genes: LH22_RS05580

20. IMP:diphosphate phospho-D-ribosyltransferase, EC 2.4.2.8
   PRPP + HYXN → PPi + H+ + IMP  (cytosol)
   Genes: LH22_RS18125

21. IMP:NAD+ oxidoreductase, EC 1.1.1.205
   H2O + NAD + IMP ⇌ NADH + H+ + XMP  (cytosol)
   Genes: LH22_RS07765

22. Xanthosine-5'-phosphate:L-glutamine amido-ligase (AMP-forming), EC 6.3.5.2
   H2O + ATP + L-Glutamine + XMP → PPi + AMP + L-Glutamate + 3 H+ + GMP  (cytosol)
   Genes: LH22_RS14015 and LH22_RS07770

23. Guanosine 5'-monophosphate phosphohydrolase, EC 3.1.3.5
   H2O + GMP → Phosphate + Guanosine  (cytosol)
   Genes: LH22_RS16830

24. ATP:guanosine 5'-phosphotransferase, EC 2.7.1.73
   ATP + Guanosine ⇌ ADP + H+ + GMP  (cytosol)
   Genes: LH22_RS16845

25. ATP:GMP phosphotransferase, EC 2.7.4.8
   ATP + H+ + GMP ⇌ ADP + GDP  (cytosol)
   Genes: LH22_RS10105 and LH22_RS02580

26. Xanthosine 5'-phosphate phosphohydrolase, EC 3.1.3.5
   H2O + XMP → Phosphate + Xanthosine  (cytosol)
   Genes: LH22_RS16830

27. Xanthosine:orthophosphate ribosyltransferase, EC 2.4.2.-, 2.4.2.1
   Phosphate + Xanthosine ⇌ XAN + Ribose 1-phosphate  (cytosol)
   Genes: LH22_RS05580

28. hypoxanthine:NAD+ oxidoreductase, EC 1.17.1.4
   H2O + NAD + HYXN ⇌ NADH + H+ + XAN  (cytosol)
   Genes: LH22_RS12315 or LH22_RS12310 or LH22_RS12310

29. xanthine:NAD+ oxidoreductase, EC 1.1.1.204, 1.17.1.4
   H2O + NAD + XAN → NADH + H+ + Urate  (cytosol)
   Genes: LH22_RS12310 and LH22_RS12315

30. Urate:oxygen oxidoreductase, EC 1.7.3.3
   H2O + O2 + Urate ⇌ H2O2 + 5-Hydroxyisourate  (cytosol)
   Genes: LH22_RS17665

31. XMP:pyrophosphate phosphoribosyltransferase, EC 2.4.2.22, 2.4.2.8
   PRPP + XAN → PPi + H+ + XMP  (cytosol)
   Genes: LH22_RS18125 or LH22_RS17560

32. Adenosine:phosphate alpha-D-ribosyltransferase, EC 2.4.2.1
   Phosphate + Adenosine ⇌ Adenine + Ribose 1-phosphate  (cytosol)
   Genes: LH22_RS05580

33. AMP:diphosphate phospho-D-ribosyltransferase, EC 2.4.2.7, 2.4.2.8
   PRPP + Adenine → PPi + AMP + H+  (cytosol)
   Genes: LH22_RS16890

34. Deoxyadenosine:orthophosphate ribosyltransferase, EC 2.4.2.1
   Phosphate + Deoxyadenosine ⇌ Adenine + deoxyribose-1-phosphate  (cytosol)
   Genes: LH22_RS05580

35. Deoxyguanosine:orthophosphate ribosyltransferase, EC 2.4.2.1, 2.4.2.4
   Phosphate + Deoxyguanosine ⇌ Guanine + deoxyribose-1-phosphate  (cytosol)
   Genes: LH22_RS05580

36. Guanine aminohydrolase, EC 3.5.4.3
   H2O + H+ + Guanine → NH3 + XAN  (cytosol)
   Genes: LH22_RS12305

37. Deoxyinosine:orthophosphate ribosyltransferase, EC 2.4.2.1, 2.4.2.4
   Phosphate + Deoxyinosine ⇌ HYXN + deoxyribose-1-phosphate  (cytosol)
   Genes: LH22_RS05580

38. ATP:inosine 5'-phosphotransferase, EC 2.7.1.73
   ATP + Inosine ⇌ ADP + H+ + IMP  (cytosol)
   Genes: LH22_RS16845

39. 1-(5-Phospho-D-ribosyl)-5-amino-4-imidazolecarboxylate carboxy-lyase, EC 4.1.1.21
   H+ + 5'-Phosphoribosyl-4-carboxy-5-aminoimidazole → CO2 + AIR  (cytosol)
   Genes: (LH22_RS16750 and LH22_RS16755) or LH22_RS16755 or LH22_RS16750

40. 2'-Deoxyguanosine 5'-monophosphate phosphohydrolase, EC 3.1.3.5
   H2O + dGMP → Phosphate + Deoxyguanosine  (cytosol)
   Genes: LH22_RS16830

41. dGTP triphosphohydrolase, EC 3.1.5.1
   H2O + dGTP ⇌ Deoxyguanosine + Triphosphate  (cytosol)
   Genes: LH22_RS18010

42. 2'-Deoxyguanosine 5'-triphosphate:oxydized-thioredoxin 2'-oxidoreductase, EC 1.17.4.2
   GTP + trdrd → H2O + dGTP + trdox  (cytosol)
   Genes: LH22_RS19085

43. ATP:dGDP phosphotransferase, EC 2.7.4.6
   ATP + dGDP ⇌ ADP + dGTP  (cytosol)
   Genes: LH22_RS07700

44. rxn04457
   5-Hydroxy-2-oxo-4-ureido-2,5-dihydro-1H-imidazole-5-carboxylate → CO2 + (R)-Allantoin  (cytosol)

45. 5-phosphoribosylamine:diphosphate phospho-alpha-D-ribosyltransferase (glutamate-amidating), EC 2.4.2.14
   H2O + L-Glutamine + PRPP → PPi + L-Glutamate + H+ + 5-Phosphoribosylamine  (cytosol)
   Genes: LH22_RS08620

46. 5-Phospho-D-ribosylamine:glycine ligase (ADP-forming), EC 6.3.4.13
   ATP + Glycine + 5-Phosphoribosylamine → ADP + Phosphate + H+ + GAR  (cytosol)
   Genes: LH22_RS01065

47. ATP:GDP phosphotransferase, EC 2.7.4.6
   ATP + GDP ⇌ ADP + GTP  (cytosol)
   Genes: LH22_RS07700

48. Adenosine 5'-monophosphate phosphohydrolase, EC 3.1.3.5
   H2O + AMP → Phosphate + Adenosine  (cytosol)
   Genes: LH22_RS16830

49. Adenosine aminohydrolase, EC 3.5.4.4
   H2O + H+ + Adenosine → NH3 + Inosine  (cytosol)
   Genes: LH22_RS13130

50. P1,P4-bis(5'-adenosyl)-tetraphosphate nucleotidebisphosphohydrolase, EC 3.6.1.41
   H2O + AppppA → 2 ADP  (cytosol)
   Genes: LH22_RS18515

51. ATP:(d)GMP phosphotransferase, EC 2.7.4.12, 2.7.4.8
   ATP + H+ + dGMP ⇌ ADP + dGDP  (cytosol)
   Genes: LH22_RS10105 and LH22_RS02580

52. 1-(5-Phosphoribosyl)-5-amino-4-carboxyimidazole:L-aspartate ligase (ADP-forming), EC 6.3.2.6
   ATP + L-Aspartate + 5'-Phosphoribosyl-4-carboxy-5-aminoimidazole → ADP + Phosphate + H+ + SAICAR  (cytosol)
   Genes: LH22_RS07960

53. ATP:IDP phosphotransferase, EC 2.7.4.6
   ATP + IDP ⇌ ADP + ITP  (cytosol)
   Genes: LH22_RS07700

54. ADPribose ribophosphohydrolase, EC 3.6.1.-, 3.6.1.13, 3.6.1.21
   H2O + ADPribose → AMP + 2 H+ + ribose-5-phosphate  (cytosol)
   Genes: LH22_RS05305 and LH22_RS12790

55. 2'-Deoxyadenosine 5'-diphosphate:oxidized-thioredoxin 2'-oxidoreductase, EC 1.17.4.1
   ADP + trdrd → H2O + dADP + trdox  (cytosol)
   Genes: LH22_RS08820 or (LH22_RS07285 and LH22_RS07280 and LH22_RS07275) or LH22_RS08825

56. ATP:dAMP phosphotransferase, EC 2.7.4.11, 2.7.4.3
   ATP + H+ + dAMP ⇌ ADP + dADP  (cytosol)
   Genes: LH22_RS16855

57. ATP:dADP phosphotransferase, EC 2.7.4.6
   ATP + dADP ⇌ ADP + dATP  (cytosol)
   Genes: LH22_RS07700

58. ATP:sulfate adenylyltransferase, EC 2.7.7.4
   ATP + Sulfate ⇌ PPi + APS  (cytosol)
   Genes: LH22_RS06825 or LH22_RS06830

59. ATP:adenylylsulfate 3'-phosphotransferase, EC 2.7.1.25
   ATP + APS ⇌ ADP + 3-phosphoadenylylsulfate + H+  (cytosol)
   Genes: LH22_RS06835

60. ATP:GTP 3'-diphosphotransferase, EC 2.7.6.5
   ATP + GTP ⇌ AMP + 2 H+ + Guanosine 5'-triphosphate,3'-diphosphate  (cytosol)
   Genes: LH22_RS06760 or LH22_RS02570

61. Guanosine 3'-diphosphate 5'-triphosphate 5'-phosphohydrolase, EC 3.6.1.11, 3.6.1.40
   H2O + Guanosine 5'-triphosphate,3'-diphosphate → Phosphate + H+ + Guanosine 3',5'-bis(diphosphate)  (cytosol)
   Genes: LH22_RS01555

62. guanosine-3',5'-bis(diphosphate) 3'-diphosphohydrolase, EC 3.1.7.2
   H2O + Guanosine 3',5'-bis(diphosphate) → PPi + GDP  (cytosol)
   Genes: LH22_RS02570

63. ATP diphosphate-lyase (cyclizing; 3',5'-cyclic-AMP-forming), EC 4.6.1.1
   ATP → PPi + H+ + cAMP  (cytosol)
   Genes: (LH22_RS01435 and LH22_RS05260) or (LH22_RS01435 and LH22_RS05260)

64. 2',3'-Cyclic AMP 3'-nucleotidohydrolase, EC 3.1.4.16
   H2O + 2',3'-Cyclic AMP → H+ + 3'-AMP  (cytosol)
   Genes: LH22_RS04610

65. 2',3'-Cyclic GMP 3'-nucleotidohydrolase, EC 3.1.4.16
   H2O + 2',3'-Cyclic GMP → H+ + Gp  (cytosol)
   Genes: LH22_RS04610

66. 2'-Deoxyadenosine 5'-monophosphate phosphohydrolase, EC 3.1.3.5
   H2O + dAMP → Phosphate + Deoxyadenosine  (cytosol)
   Genes: LH22_RS16830

67. Deoxyadenosine aminohydrolase, EC 3.5.4.4
   H2O + H+ + Deoxyadenosine → NH3 + Deoxyinosine  (cytosol)
   Genes: LH22_RS13130

68. 2'-Deoxyguanosine 5'-diphosphate:oxidized-thioredoxin 2'-oxidoreductase, EC 1.17.4.1
   GDP + trdrd → H2O + dGDP + trdox  (cytosol)
   Genes: LH22_RS08820 or (LH22_RS07285 and LH22_RS07280 and LH22_RS07275) or LH22_RS08825

69. 2'-Deoxyadenosine 5'-triphosphate:oxydized-thioredoxin 2'-oxidoreductase, EC 1.17.4.2
   ATP + trdrd → H2O + dATP + trdox  (cytosol)
   Genes: LH22_RS19085

Subsystem: Purine metabolism